One subsystem of Microcystis_aeruginosa_NIES-843_net_KBase_model (jackmeersman/ComputationalBiologyResearch), a genome-scale metabolic model of Microcystis aeruginosa: 9 reactions and 6 genes.
The model file names no subsystems; reactions are grouped by the subsystem or pathway that their identifiers have in BiGG, VMH, KEGG or MetaCyc, so a group may be only a fragment of its pathway.

reaction | equation | compartment | EC | gene rule | PMID
(S)-2-Methyl-3-oxopropanoyl-CoA:pyruvate carboxyltransferase | Pyruvate + D-methylmalonyl-CoA <=> Oxaloacetate + Propionyl-CoA | cytosol_0 | 2.1.3.1 | kb|g.1551.peg.3970 | -
Malonyl CoA pyruvate carboxytransferase | Pyruvate + Malonyl-CoA <=> Acetyl-CoA + Oxaloacetate | cytosol_0 | 2.1.3.1 | kb|g.1551.peg.3970 | -
propanoyl CoA phosphate propanoyltransferase | Phosphate + Propionyl-CoA <=> CoA + Propionyl phosphate | cytosol_0 | 2.3.1.-, 2.3.1.222, 2.3.1.8 | kb|g.1551.peg.5758 | -
ATP propanoate phosphotransferase | ATP + Propionate <=> ADP + Propionyl phosphate | cytosol_0 | 2.7.2.1, 2.7.2.15 | kb|g.1551.peg.1603 | -
Propanoate:CoA ligase (ADP-forming) | ATP + CoA + Propionate <=> ADP + Phosphate + Propionyl-CoA | cytosol_0 | 6.2.1.13 | kb|g.1551.peg.4695 | -
3 oxopropanoate NADP oxidoreductase CoA malonylating | NADP + CoA + 3-Oxopropanoate <=> NADPH + H+ + Malonyl-CoA | cytosol_0 | 1.2.1.-, 1.2.1.18, 1.2.1.75 | kb|g.1551.peg.5653 | -
ATP propanoate adenylyltransferase | PPi + Propionyladenylate => ATP + Propionate | cytosol_0 | 6.2.1.1, 6.2.1.17 | kb|g.1551.peg.4695 | -
Propionyladenylate CoA propionyltransferase | CoA + Propionyladenylate => AMP + H+ + Propionyl-CoA | cytosol_0 | 6.2.1.1, 6.2.1.17 | kb|g.1551.peg.4695 | -
2-Hydroxybutyrate:NAD+ oxidoreductase | NAD + 2-Hydroxybutyrate <=> NADH + H+ + 2-Oxobutyrate | cytosol_0 | 1.1.1.27 | kb|g.1551.peg.4560 | -

Genes: kb|g.1551.peg.3970, kb|g.1551.peg.5653, kb|g.1551.peg.5758, kb|g.1551.peg.4695, kb|g.1551.peg.1603, kb|g.1551.peg.4560

Subsystem: Propanoate metabolism